One subsystem of Combined_mass_charge_balanced_model (diCenzo-Lab/011_2023_Soybean_FBA), a genome-scale metabolic model of an organism or community that the file does not name: 4 reactions and 4 genes.
The model file names no subsystems; reactions are grouped by the subsystem or pathway that their identifiers have in BiGG, VMH, KEGG or MetaCyc, so a group may be only a fragment of its pathway.

1. Bacteroid_ACKr
   Bacteroid_MNXM26 + Bacteroid_MNXM3 → Bacteroid_MNXM280 + Bacteroid_MNXM7  (cytosol)
   Genes: Bacteroid_blr3458

2. Bacteroid_PTAr
   Bacteroid_MNXM21 + Bacteroid_MNXM9 ⇌ Bacteroid_MNXM12 + Bacteroid_MNXM280  (cytosol)
   Genes: Bacteroid_blr3457

3. Bacteroid_MTHFR3
   Bacteroid_MNXM318 + Bacteroid_MNXM5 ⇌ Bacteroid_MNXM183 + Bacteroid_MNXM1 + Bacteroid_MNXM6  (cytosol)
   Genes: Bacteroid_bll1419

4. Bacteroid_SGLYAT
   Bacteroid_MNXM53 + Bacteroid_MNXM69 ⇌ Bacteroid_MNXM29 + Bacteroid_MNXM392  (cytosol)
   Genes: Bacteroid_bll6037

Genes: Bacteroid_blr3458, Bacteroid_blr3457, Bacteroid_bll1419, Bacteroid_bll6037

Subsystem: bja00680